Cardiolipin Biosynthesis CL(i-15:0/20:0/23:0/a-25:0) (PW335041)

Organism: Mus musculus
Category: Metabolic
Propagated by homology from PW248129

Summary:
Cardiolipin (CL) is an important component of the inner mitochondrial membrane where it constitutes about 20% of the total lipid composition. It is essential for the optimal function of numerous enzymes that are involved in mitochondrial energy metabolism (Wikipedia). Cardiolipin biosynthesis occurs mainly in the mitochondria, but there also exists an alternative synthesis route for CDP-diacylglycerol that takes place in the endoplasmic reticulum. This second route may supplement this pathway. All membrane-localized enzymes are coloured dark green in the image. First, dihydroxyacetone phosphate (or glycerone phosphate) from glycolysis is used by the cytosolic enzyme glycerol-3-phosphate dehydrogenase [NAD(+)] to synthesize sn-glycerol 3-phosphate. Second, the mitochondrial outer membrane enzyme glycerol-3-phosphate acyltransferase esterifies an acyl-group to the sn-1 position of sn-glycerol 3-phosphate to form 1-acyl-sn-glycerol 3-phosphate (lysophosphatidic acid or LPA). Third, the enzyme 1-acyl-sn-glycerol-3-phosphate acyltransferase converts LPA into phosphatidic acid (PA or 1,2-diacyl-sn-glycerol 3-phosphate) by esterifying an acyl-group to the sn-2 position of the glycerol backbone. PA is then transferred to the inner mitochondrial membrane to continue cardiolipin synthesis. Fourth, magnesium-dependent phosphatidate cytidylyltransferase catalyzes the conversion of PA into CDP-diacylglycerol. Fifth, CDP-diacylglycerol--glycerol-3-phosphate 3-phosphatidyltransferase synthesizes phosphatidylglycerophosphate (PGP). Sixth, phosphatidylglycerophosphatase and protein-tyrosine phosphatase dephosphorylates PGP to form phosphatidylglycerol (PG). Last, cardiolipin synthase catalyzes the synthesis of cardiolipin by transferring a phosphatidyl group from a second CDP-diacylglycerol to PG. It requires a divalent metal cation cofactor.

Reactions among these elements:
1. Dihydroxyacetone phosphate + NADH => Glycerol 3-phosphate + NAD; catalysed by Glycerol-3-phosphate dehydrogenase [NAD(+)], cytoplasmic (Gpd1)
2. Isopentadecanoyl-CoA + Glycerol 3-phosphate => Coenzyme A + LysoPA(i-15:0/0:0); catalysed by Glycerol-3-phosphate acyltransferase

Proteins:
Glycerol-3-phosphate dehydrogenase [NAD(+)], cytoplasmic (Gpd1, P13707); Glycerol-3-phosphate dehydrogenase [NAD(+)], cytoplasmic (Gpd1, Q5DTS5); 1-Acyl-sn-glycerol-3-phosphate acyltransferase epsilon (Agpat5, Q9D1E8); 1-acyl-sn-glycerol-3-phosphate acyltransferase epsilon (Agpat5, Q8CGN6); Phosphatidate cytidylyltransferase 2 (Cds2, Q99L43); Phosphatidate cytidylyltransferase 2 (Cds2, Q6NSU1); CDP-diacylglycerol--glycerol-3-phosphate 3-phosphatidyltransferase, mitochondrial (Pgs1, Q8BHF7); CDP-diacylglycerol--glycerol-3-phosphate 3-phosphatidyltransferase, mitochondrial (Pgs1, Q8R4R7); Phosphatidylglycerophosphatase and protein-tyrosine phosphatase 1 (Ptpmt1, Q66GT5); Phosphatidylglycerophosphatase and protein-tyrosine phosphatase 1 (Ptpmt1, Q9D622); Glycerol-3-phosphate acyltransferase; Cardiolipin synthase

Genes in the diagram:
Gpam, Crls1

Metabolites:
Coenzyme A; Cytidine monophosphate; Cytidine triphosphate; Dihydroxyacetone phosphate; Eicosanoyl-CoA; Glycerol 3-phosphate; Hydrogen Ion; Isopentadecanoyl-CoA; LysoPA(i-15:0/0:0); NAD; NADH; PA(i-15:0/20:0); PG(16:0/16:0); Phosphate; Pyrophosphate; Water